Glycine, serine and threonine metabolism in Lacticaseibacillus rhamnosus
Subsystem of Lactobacillus rhamnosus L34 (Tjmoutinho/Lactobacillus), a genome-scale metabolic model of Lacticaseibacillus rhamnosus. It holds 19 reactions and 23 genes.
The model file names no subsystems; reactions are grouped by the subsystem or pathway that their identifiers have in BiGG, VMH, KEGG or MetaCyc, so a group may be only a fragment of its pathway.

- ATP + L-Aspartate <=> ADP + 4-Phospho-L-aspartate in the cytosol. ATP:L-aspartate 4-phosphotransferase (EC 2.7.2.4), encoded by 1390384_._3_._peg_._1358 or 1390384_._3_._peg_._2289.
- NADPH + H+ + 4-Phospho-L-aspartate => NADP + Phosphate + L-Aspartate4-semialdehyde in the cytosol. L-Aspartate-4-semialdehyde:NADP+ oxidoreductase (phosphorylating) (EC 1.2.1.11), encoded by 1390384_._3_._peg_._2291 or 1390384_._3_._peg_._2291.
- NAD + L-Homoserine <=> NADH + H+ + L-Aspartate4-semialdehyde in the cytosol. L-Homoserine:NAD+ oxidoreductase (EC 1.1.1.3), encoded by 1390384_._3_._peg_._1357 or 1390384_._3_._peg_._1357.
- NADP + L-Homoserine <=> NADPH + H+ + L-Aspartate4-semialdehyde in the cytosol. L-Homoserine:NADP+ oxidoreductase (EC 1.1.1.3), encoded by 1390384_._3_._peg_._1357 or 1390384_._3_._peg_._1357.
- ATP + Glycerate <=> ADP + H+ + 3-Phosphoglycerate in the cytosol. ATP:(R)-glycerate 3-phosphotransferase (EC 2.7.1.31), encoded by 1390384_._3_._peg_._2698.
- NAD + 3-Phosphoglycerate <=> NADH + H+ + 3-Phosphonooxypyruvate in the cytosol. 3-Phospho-D-glycerate:NAD+ 2-oxidoreductase (EC 1.1.1.95), encoded by 1390384_._3_._peg_._2140 or 1390384_._3_._peg_._368.
- NADP + Glycerate <=> NADPH + H+ + Hydroxypyruvate in the cytosol. D-Glycerate:NADP+ 2-oxidoreductase (EC 1.1.1.79, 1.1.1.81), encoded by 1390384_._3_._peg_._2391 or 1390384_._3_._peg_._2391.
- NAD + Glycerate <=> NADH + H+ + Hydroxypyruvate in the cytosol. D-Glycerate:NAD+ 2-oxidoreductase (EC 1.1.1.26, 1.1.1.29, 1.1.1.81), encoded by 1390384_._3_._peg_._2391 or 1390384_._3_._peg_._2391 or 1390384_._3_._peg_._2391.
- ATP + L-Homoserine <=> ADP + H+ + O-Phospho-L-homoserine in the cytosol. ATP:L-homoserine O-phosphotransferase (EC 2.7.1.39), encoded by 1390384_._3_._peg_._1355.
- H2O + O-Phospho-L-homoserine => Phosphate + L-Threonine in the cytosol. O-phospho-L-homoserine phosphate-lyase (adding water;L-threonine-forming) (EC 4.2.3.1, 4.2.99.2), encoded by 1390384_._3_._peg_._1356.
- Glycine + L-Arginine <=> Ornithine + Glycocyamine in the cytosol. L-Arginine:glycine amidinotransferase (EC 2.1.4.1), encoded by 1390384_._3_._peg_._1984 or 1390384_._3_._peg_._2561 or 1390384_._3_._peg_._2577.
- NADP + Choline <=> NADPH + H+ + Betaine aldehyde in the cytosol. rxn12191 (EC 1.1.1.-, 1.1.1.1), encoded by 1390384_._3_._peg_._1923 or 1390384_._3_._peg_._2856.
- NAD + Choline <=> NADH + H+ + Betaine aldehyde in the cytosol. choline dehydrogenase (EC 1.1.1.1), encoded by 1390384_._3_._peg_._1923 or 1390384_._3_._peg_._2856.
- H2O + Cystathionine => NH3 + L-Cysteine + 2-Oxobutyrate in the cytosol. L-cystathionine cysteine-lyase (deaminating; 2-oxobutanoate-forming) (EC 4.4.1.1), encoded by 1390384_._3_._peg_._2683.
- L-Serine => NH3 + Pyruvate in the cytosol. L-serine ammonia-lyase (EC 4.2.1.13, 4.3.1.17, 4.3.1.19), encoded by 1390384_._3_._peg_._636 and 1390384_._3_._peg_._637.
- NAD + Dihydrolipolprotein <=> NADH + H+ + Lipoylprotein in the cytosol. dihydrolipoylprotein:NAD+ oxidoreductase (EC 1.8.1.4), encoded by 1390384_._3_._peg_._658 or 1390384_._3_._peg_._658.
- H2O + Glycine + 5-10-Methylenetetrahydrofolate <=> L-Serine + Tetrahydrofolate in the cytosol. 5,10-Methylenetetrahydrofolate:glycine hydroxymethyltransferase (EC 2.1.2.1), encoded by 1390384_._3_._peg_._676.
- L-Serine + Indoleglycerol phosphate => H2O + L-Tryptophan + Glyceraldehyde3-phosphate in the cytosol. L-serine hydro-lyase [adding 1-C-(indol-3-yl)glycerol 3-phosphate; L-tryptophan and glyceraldehyde-3-phosphate-forming] (EC 4.2.1.20), encoded by 1390384_._3_._peg_._2270 and 1390384_._3_._peg_._2271.
- Tetrahydrofolate + S-Aminomethyldihydrolipoylprotein => NH3 + 5-10-Methylenetetrahydrofolate + Dihydrolipolprotein in the cytosol. S-aminomethyldihydrolipoylprotein:(6S)-tetrahydrofolate aminomethyltransferase (ammonia-forming) (EC 2.1.2.10), encoded by 1390384_._3_._peg_._658 or 1390384_._3_._peg_._80.